76857.9 (emmamglass/PATHGENN): beta-Alanine metabolism
Organism: Fusobacterium polymorphum
4 reactions and 4 genes.
The model file names no subsystems; reactions are grouped by the subsystem or pathway that their identifiers have in BiGG, VMH, KEGG or MetaCyc, so a group may be only a fragment of its pathway.
Identifiers like fus:HMPREF0409_00729 are KEGG genes, often of other species, which seem to stand in for this genome's matching genes.

1. L-Aspartate 1-Carboxy-Lyase (Beta-Alanine-Forming) (rxn00346_c), EC 4.1.1.11, 4.1.1.15
   L-Aspartate + H+ → beta-Alanine + CO2  (cytosol)
   Genes: fus:HMPREF0409_00729

2. 3-aminopropanal:NAD+ oxidoreductase (rxn31895_c), EC 1.2.1.-, 1.2.1.19, 1.2.1.3
   3-Aminopropanal + H2O + NAD ⇌ NADH + 2 H+ + beta-Alanine  (cytosol)
   Genes: fhw:RN87_05310

3. Malonyl-CoA Decarboxylase (rxn32740_c), EC 4.1.1.9
   H+ + Malonyl-CoA → CO2 + Acetyl-CoA  (cytosol)
   Genes: sme:SMa0151

4. Propanoyl-Coa:(Acceptor) 2,3-Oxidoreductase (rxn32155_c), EC 1.3.99.3
   Acrylyl-CoA + FADH2 → FAD + Propionyl-CoA  (cytosol)
   Genes: psyt:DSAG12_01122